# De Novo Triacylglycerol Biosynthesis TG(22:0/22:0/17:0) (SMP0026580, PW027455)

Organism: Homo sapiens
Category: Metabolic

## Reactions and transport
1. NADH + Dihydroxyacetone phosphate + Hydrogen Ion => NAD + Glycerol 3-phosphate; catalyst: Glycerol-3-phosphate dehydrogenase [NAD(+)], cytoplasmic (GPD1)
2. Docosanoyl-CoA + Glycerol 3-phosphate => Coenzyme A + LPA(22:0/0:0); catalyst: Glycerol-3-phosphate acyltransferase 1, mitochondrial (GPAM)
3. Docosanoyl-CoA + LPA(22:0/0:0) => Coenzyme A + PA(22:0/22:0); catalyst: 1-acyl-sn-glycerol-3-phosphate acyltransferase alpha (AGPAT1)
4. PA(22:0/22:0) + Water => DG(22:0/22:0/0:0) + Phosphate; catalyst: Phosphatidate phosphatase LPIN1 (LPIN1)
5. Heptadecanoyl-CoA + DG(22:0/22:0/0:0) => Coenzyme A + TG(22:0/22:0/17:0); catalyst: Diacylglycerol O-acyltransferase 1 (DGAT1)

## Linked pathways
Glycolysis via Dihydroxyacetone phosphate

## Proteins
Glycerol-3-phosphate acyltransferase 1, mitochondrial (GPAM, Q9HCL2); Glycerol-3-phosphate dehydrogenase [NAD(+)], cytoplasmic (GPD1, P21695); 1-acyl-sn-glycerol-3-phosphate acyltransferase alpha (AGPAT1, Q99943); Diacylglycerol O-acyltransferase 1 (DGAT1, O75907); Phosphatidate phosphatase LPIN1 (LPIN1, Q14693)

## Metabolites
Coenzyme A; DG(22:0/22:0/0:0); Dihydroxyacetone phosphate; Docosanoyl-CoA; Glycerol 3-phosphate; Heptadecanoyl-CoA; Hydrogen Ion; LPA(22:0/0:0); NAD; NADH; PA(22:0/22:0); Phosphate; TG(22:0/22:0/17:0); Water

## Description
A triglyceride (TG, triacylglycerol, TAG, or triacylglyceride) is an ester derived from glycerol and three fatty acids. Triglycerides are the main constituents of body fat in humans and other animals, as well as vegetable fat. They are also present in the blood to enable the bidirectional transference of adipose fat and blood glucose from the liver, and are a major component of human skin oils. (Wikipedia) De novo biosynthesis of triglycerides is also known as the phosphatidic acid pathway, and it is mainly associated with the liver and adipose tissue. All membrane-localized enzymes are coloured dark green in the image. First, dihydroxyacetone phosphate (or glycerone phosphate) from glycolysis is used by the cytosolic enzyme glycerol-3-phosphate dehydrogenase [NAD(+)] to synthesize sn-glycerol 3-phosphate. Second, the mitochondrial outer membrane enzyme glycerol-3-phosphate acyltransferase esterifies an acyl-group to the sn-1 position of sn-glycerol 3-phosphate to form 1-acyl-sn-glycerol 3-phosphate (lysophosphatidic acid or LPA). The next three steps are localized to the endoplasmic reticulum membrane. The enzyme 1-acyl-sn-glycerol-3-phosphate acyltransferase converts LPA into phosphatidic acid (1,2-diacyl-sn-glycerol 3-phosphate) by esterifying an acyl-group to the sn-2 position of the glycerol backbone. Next, magnesium-dependent phosphatidate phosphatase catalyzes the conversion of phosphatidic acid into diacylglycerol. Last, the enzyme diacylglycerol O-acyltransferase synthesizes triacylglycerol from diacylglycerol and a fatty acyl-CoA.

## References
PMID 18238778, PMID 21873652, PMID 16214399, PMID 8944226, PMID 24549054, PMID 7772607, PMID 14702039, PMID 17974005